One subsystem of Gut microbiome atlas model msp_0247, a genome-scale metabolic model of [Clostridium] sp. 44 14 & CAG:277 (metagenomic species pangenome msp_0247): 3 reactions.
The model file names no subsystems; reactions are grouped by the subsystem or pathway that their identifiers have in BiGG, VMH, KEGG or MetaCyc, so a group may be only a fragment of its pathway.

1. L-Alanine racemase, EC 5.1.1.1
   L-Alanine <-> D-Alanine  (cytosol)

2. D-Alanine:2-oxoglutarate aminotransferase, EC 2.6.1.21
   2-Oxoglutarate + D-Alanine <-> Pyruvate + D-Glutamate  (cytosol)

3. D-AlanineD-Alanine ligase (ADP-forming), EC 6.3.2.4
   ATP + 2 D-Alanine -> ADP + Phosphate + H+ + Ala-Ala  (cytosol)

Subsystem: D-Alanine metabolism